bin3.mdl (vicru93/Community-scale-metabolic-modelling-in-AD): genome-scale metabolic model of an organism or community that the file does not name
File bin3.mdl.xml in the GitHub repository vicru93/Community-scale-metabolic-modelling-in-AD.

The model has 396 reactions, 439 metabolites and 193 genes. Metabolites by compartment: cytosol 394, extracellular space 45.
The model file names no subsystems; reactions are grouped by the subsystem or pathway that their identifiers have in BiGG, VMH, KEGG or MetaCyc, so a group may be only a fragment of its pathway.

Subsystems (reactions, genes):
- Exchange and demand reactions: 46, 0
- Reactions with no subsystem: 35, 144
- Transport: 23, 0
- Pyrimidine metabolism: 22, 10
- Purine metabolism: 17, 5
- Porphyrin and chlorophyll metabolism: 15, 0
- Glycerophospholipid metabolism: 13, 2
- Terpenoid backbone biosynthesis: 13, 0
- Lipopolysaccharide biosynthesis: 12, 0
- Histidine metabolism: 10, 0
- Ubiquinone and other terpenoid-quinone biosynthesis: 9, 0
- Alanine, aspartate and glutamate metabolism: 8, 2
- Arginine and proline metabolism: 8, 0
- Glycine, serine and threonine metabolism: 7, 4
- Valine, leucine and isoleucine biosynthesis: 7, 0
- Fatty acid elongation: 7, 0
- Transport, extracellular: 6, 0
- Cofactor and Prosthetic Group Biosynthesis: 6, 0
- Peptidoglycan biosynthesis: 5, 6
- One carbon pool by folate: 5, 3
- Lysine biosynthesis: 5, 2
- Nitrogen metabolism: 5, 0
- Cysteine and methionine metabolism: 5, 0
- Streptomycin biosynthesis: 4, 8
- Amino sugar and nucleotide sugar metabolism: 4, 2
- Propanoate metabolism: 4, 0
- Pantothenate and CoA biosynthesis: 4, 0
- Pentose phosphate pathway: 4, 0
- Valine, leucine and isoleucine degradation: 4, 0
- Pyruvate metabolism: 3, 2
- Glycolysis / Gluconeogenesis: 3, 6
- cyanophycin metabolism: 3, 1
- Transport, Mitochondrial: 3, 0
- Inorganic Ion Transport and Metabolism: 3, 0
- superpathway of chorismate metabolism: 3, 0
- D-Glutamine and D-glutamate metabolism: 3, 0
- Murein Recycling: 2, 2
- Murein Biosynthesis: 2, 2
- Sulfur metabolism: 2, 1
- D-Alanine metabolism: 2, 2
- Transport, Outer Membrane Porin: 2, 0
- Transport, Inner Membrane: 2, 0
- Glyoxylate and dicarboxylate metabolism: 2, 0
- Citrate cycle (TCA cycle): 2, 0
- Nicotinate and nicotinamide metabolism: 2, 0
- Riboflavin metabolism: 2, 0
- Phenylalanine, tyrosine and tryptophan biosynthesis: 2, 0
- Fatty acid biosynthesis: 2, 0
- Thiamine metabolism: 2, 0
- Carbon fixation in photosynthetic organisms: 1, 2
- enterobacterial common antigen biosynthesis: 1, 2
- Nucleotide Metabolism: 1, 2
- Lysine degradation: 1, 0
- Tryptophan metabolism: 1, 0
- Nucleotide Salvage Pathway: 1, 0
- aminopropanol phosphate biosynthesis II: 1, 0
- Transport, Golgi Apparatus: 1, 0
- L-lysine degradation VII: 1, 0
- ATP biosynthesis: 1, 0
- Transport, Nuclear: 1, 0
- superpathway of (Kdo)2-lipid A biosynthesis: 1, 0
- Methionine Metabolism: 1, 0
- Threonine and Lysine Metabolism: 1, 0
- iron reduction and absorption: 1, 0
- Glycerolipid metabolism: 1, 0
- Valine, leucine, and isoleucine metabolism: 1, 0
- Fatty Acid Degradation: 1, 0
- L-lysine biosynthesis I: 1, 0
- acetyl-CoA biosynthesis II (NADP-dependent pyruvate dehydrogenase): 1, 0
- Teichoic acid biosynthesis: 1, 0
- superpathway of phospholipid biosynthesis I (bacteria): 1, 0
- Alternate Carbon Metabolism: 1, 0
- Fatty acid oxidation: 1, 0
- Oxidative Phosphorylation: 1, 0
- Fatty Acid Metabolism: 1, 0
- Methane metabolism: 1, 0
- Taurine and hypotaurine metabolism: 1, 0
- rubber biosynthesis: 1, 0
- Phenylalanine metabolism: 1, 0
- Lipids: 1, 0
- Cysteine Metabolism: 1, 0
- glycerol degradation V: 1, 0
- Synthesis and degradation of ketone bodies: 1, 0
- Transport, Vacuolar: 1, 0
- Vitamin B6 metabolism: 1, 0

Biomass reaction GramNegativeBiomass: 0.0121667 DNA + 0.544167 Protein + 0.191167 mRNA + 0.00160004 CoA + 0.00160004 ACP + 0.00160004 NAD + 0.00160004 NADP + 0.00160004 K+ + 0.00160004 Mg + 0.00160004 fe3 + 0.00160004 Ca2+ + 0.00160004 Cl- + 0.00160004 Co2+ + 0.00160004 Cu2+ + 0.00160004 FAD + 0.00160004 Fe2+ + 0.00160004 Mn2+ + 0.00160004 Sulfate + 0.00160004 Zn2+ + 0.00160004 Pyridoxal phosphate + 0.00160004 Riboflavin + 0.00160004 S-Adenosyl-L-methionine + 0.00160004 10-Formyltetrahydrofolate + 0.00160004 Tetrahydrofolate + 0.00160004 5-Methyltetrahydrofolate + 0.00160004 GSH + 0.00160004 Heme + 0.00160004 Siroheme + 0.00160004 Spermidine + 0.00160004 Putrescine + 0.00160004 TPP + 0.00160004 Ubiquinone-8 + 0.00160004 2-Demethylmenaquinone 8 + 0.00160004 Menaquinone 8 + 0.00160004 Calomide + 0.0248035 Stearoylcardiolipin (B. subtilis) + 0.0248035 Phosphatidylglycerol dioctadecanoyl + 0.0248035 phosphatidylethanolamine dioctadecanoyl + 0.0320793 Lauroyl-KDO2-lipid IV(A) + 0.0320793 Bactoprenyl diphosphate + 0.0320793 Peptidoglycan polymer (n subunits) + 40 ATP + 40 H2O => 0.00160004 apo-ACP + 39.9984 Phosphate + 0.00160004 Dimethylbenzimidazole + 0.00160004 Cobinamide + 0.0320793 Peptidoglycan polymer (n-1 subunits) + 40 ADP + 40 H+ + Biomass